One subsystem of AGORA2 Micrococcus luteus NCTC 2665, a genome-scale metabolic model of Micrococcus luteus NCTC 2665, version 2.01: 8 reactions and 7 genes.
Reactions are grouped by the subsystem they have in other AGORA2 strains.

- Acetyl-CoA + Butanoyl-CoA <=> 3-Oxohexanoyl-CoA + CoA in the cytoplasm. acetyl-CoA C-acyltransferase (butanoyl-CoA) (r) (EC 2.3.1.16), encoded by g.1629.peg.188 or g.1629.peg.782 or g.1629.peg.1189 or g.1629.peg.1170 or g.1629.peg.1189 or g.1629.peg.1170 or g.1629.peg.188. MetaNetX MNXR343.
- Acetyl-CoA + Hexanoyl-CoA (n-C6:0CoA) <=> 3-Oxooctanoyl-CoA + CoA in the cytoplasm. acetyl-CoA C-acyltransferase (hexanoyl-CoA) (r) (EC 2.3.1.16), encoded by g.1629.peg.782 or g.1629.peg.188 or g.1629.peg.1170 or g.1629.peg.1189. MetaNetX MNXR344.
- Acetyl-CoA + Octanoyl-CoA (n-C8:0CoA) <=> 3-Oxodecanoyl-CoA + CoA in the cytoplasm. acetyl-CoA C-acyltransferase (octanoyl-CoA) (r) (EC 2.3.1.16), encoded by g.1629.peg.188 or g.1629.peg.782 or g.1629.peg.1189 or g.1629.peg.1170. MetaNetX MNXR345.
- Acetyl-CoA + Decanoyl-CoA (n-C10:0CoA) <=> 3-Oxododecanoyl-CoA + CoA in the cytoplasm. acetyl-CoA C-acyltransferase (decanoyl-CoA) (r) (EC 2.3.1.16), encoded by g.1629.peg.782 or g.1629.peg.188 or g.1629.peg.1170 or g.1629.peg.1189. MetaNetX MNXR346.
- Acetyl-CoA + Dodecanoyl-CoA (n-C12:0CoA) <=> 3-Oxotetradecanoyl-CoA + CoA in the cytoplasm. acetyl-CoA C-acyltransferase (dodecanoyl-CoA) (r) (EC 2.3.1.16), encoded by g.1629.peg.782 or g.1629.peg.188 or g.1629.peg.1189 or g.1629.peg.1170. MetaNetX MNXR347.
- Acetyl-CoA + Tetradecanoyl-CoA (n-C14:0CoA) <=> 3-oxopalmitoyl-CoA(4-) + CoA in the cytoplasm. acetyl-CoA C-acyltransferase (tetradecanoyl-CoA) (r) (EC 2.3.1.16), encoded by g.1629.peg.782 or g.1629.peg.188 or g.1629.peg.1189 or g.1629.peg.1170. MetaNetX MNXR348.
- acyl carrier protein + Acetyl-CoA <=> Acetyl-ACP + CoA in the cytoplasm. Acetyl Coenzyme A Acp Transacylase (EC 2.3.1.38), encoded by g.1629.peg.2037 and g.1629.peg.2185. MetaNetX MNXR35617.
- acyl carrier protein + Malonyl-CoA <=> CoA + Malonyl-[acyl-carrier protein] in the cytoplasm. Malonyl Coenzyme A-Acp Transacylase (EC 2.3.1.85), encoded by g.1629.peg.2109. MetaNetX MNXR35619.

Genes: g.1629.peg.188, g.1629.peg.782, g.1629.peg.1189, g.1629.peg.1170, g.1629.peg.2037, g.1629.peg.2185, g.1629.peg.2109

Subsystem: Fatty acid oxidation